One subsystem of Model Exported from COBRA Toolbox (medeirosfilho1/Integration-paeruginosa), a genome-scale metabolic model of Pseudomonas aeruginosa PAO1: 26 reactions and 21 genes.
The model file names no subsystems; reactions are grouped by the subsystem or pathway that their identifiers have in BiGG, VMH, KEGG or MetaCyc, so a group may be only a fragment of its pathway.

reaction | equation | compartment | EC | gene rule | PMID
Ethanolamine ammonia-lyase | Ethanolamine → Acetaldehyde + Ammonium | cytoplasm | 4.3.1.7 | eutB and PA4025 | -
Glucose 1 phosphate thymidylyltransferase | DTTP C10H13N2O14P3 + D-Glucose 1-phosphate + H+ → DTDPglucose + Diphosphate | cytoplasm | - | rmlA | -
DTDPglucose 4,6-dehydratase | DTDPglucose → dtdpddg + H2O | cytoplasm | 4.2.1.46 | rmlB | -
DTDP-4-dehydrorhamnose 3,5-epimerase | dtdpddg → dtdpddm | cytoplasm | 5.1.3.13 | rmlC | -
DTDP-4-dehydrorhamnose 3,5-epimerase | dtdpddm → dtdpddg | cytoplasm | 5.1.3.13 | rmlC | -
DTDP-4-dehydrorhamnose reductase | dtdpddm + H+ + NADPH → DTDP 6 deoxy L mannose + NADP+ | cytoplasm | 1.1.1.133 | rmlD | -
DTDP-4-dehydrorhamnose reductase | DTDP 6 deoxy L mannose + NADP+ → dtdpddm + H+ + NADPH | cytoplasm | 1.1.1.133 | rmlD | -
UTP-glucose-1-phosphate uridylyltransferase (irreversible) | D-Glucose 1-phosphate + H+ + UTP C9H11N2O15P3 → Diphosphate + UDPglucose | cytoplasm | 2.7.7.64, 2.7.7.9 | galU | -
Glutamine-fructose-6-phosphate transaminase | D-Fructose 6-phosphate + L-Glutamine → D-Glucosamine 6-phosphate + L-Glutamate | cytoplasm | 2.6.1.16 | glmS | -
Phosphoglucosamine mutase | D-Glucosamine 6-phosphate → D-Glucosamine 1-phosphate | cytoplasm | 5.4.2.10 | glmM | -
Glucosamine-1-phosphate N-acetyltransferase | Acetyl-CoA + D-Glucosamine 1-phosphate → N-Acetyl-D-glucosamine 1-phosphate + CoA + H+ | cytoplasm | 2.3.1.157, 2.3.1.4 | glmU | -
UDP-N-acetylglucosamine diphosphorylase | N-Acetyl-D-glucosamine 1-phosphate + H+ + UTP C9H11N2O15P3 → Diphosphate + UDP-N-acetyl-D-glucosamine | cytoplasm | 2.7.7.23 | glmU | -
UDP-N-acetylglucosamine 2-epimerase | UDP-N-acetyl-D-glucosamine → UDP-N-acetyl-D-mannosamine | cytoplasm | 5.1.3.14 | wbpI | -
UDP-N-acetylglucosamine 2-epimerase | UDP-N-acetyl-D-mannosamine → UDP-N-acetyl-D-glucosamine | cytoplasm | 5.1.3.14 | wbpI | -
UDP-N-acetylglucosamine 1-carboxyvinyltransferase | Phosphoenolpyruvate + UDP-N-acetyl-D-glucosamine → Phosphate + UDP-N-acetyl-3-O-(1-carboxyvinyl)-D-glucosamine | cytoplasm | 2.5.1.7 | murA | -
UDP-N-acetylenolpyruvoylglucosamine reductase | H+ + NADPH + UDP-N-acetyl-3-O-(1-carboxyvinyl)-D-glucosamine → NADP+ + UDP-N-acetylmuramate | cytoplasm | 1.3.1.98 | murB | -
UDP-N-acetylmuramoyl-L-alanine synthetase | L-Alanine + ATP C10H12N5O13P3 + UDP-N-acetylmuramate → ADP C10H12N5O10P2 + H+ + Phosphate + UDP-N-acetylmuramoyl-L-alanine | cytoplasm | 6.3.2.8 | murC | -
UDP-N-acetylmuramoyl-L-alanyl-D-glutamate synthetase | ATP C10H12N5O13P3 + D-Glutamate + UDP-N-acetylmuramoyl-L-alanine → ADP C10H12N5O10P2 + H+ + Phosphate + UDP-N-acetylmuramoyl-L-alanyl-D-glutamate | cytoplasm | 6.3.2.9 | murD | -
UDP-N-acetylmuramoyl-L-alanyl-D-glutamyl-meso-2,6-diaminopimelate synthetase | Meso-2,6-Diaminoheptanedioate + ATP C10H12N5O13P3 + UDP-N-acetylmuramoyl-L-alanyl-D-glutamate → ADP C10H12N5O10P2 + H+ + Phosphate + UDP-N-acetylmuramoyl-L-alanyl-D-gamma-glutamyl-meso-2,6-diaminopimelate | cytoplasm | 6.3.2.13 | murE | -
UDP-N-acetylmuramoyl-L-alanyl-D-glutamyl-meso-2,6-diaminopimeloyl-D-alanyl-D-alanine synthetase | D-Alanyl-D-alanine + ATP C10H12N5O13P3 + UDP-N-acetylmuramoyl-L-alanyl-D-gamma-glutamyl-meso-2,6-diaminopimelate → ADP C10H12N5O10P2 + H+ + Phosphate + UDP-N-acetylmuramoyl-L-alanyl-D-glutamyl-meso-2,6-diaminopimeloyl-D-alanyl-D-alanine | cytoplasm | 6.3.2.10 | murF | -
Phospho-N-acetylmuramoyl-pentapeptide-transferase (meso-2,6-diaminopimelate) | Undecaprenyl phosphate + UDP-N-acetylmuramoyl-L-alanyl-D-glutamyl-meso-2,6-diaminopimeloyl-D-alanyl-D-alanine → Undecaprenyl-diphospho-N-acetylmuramoyl-L-alanyl-D-glutamyl-meso-2,6-diaminopimeloyl-D-alanyl-D-alanine + UMP C9H11N2O9P | cytoplasm | 2.7.8.13 | mraY | -
UDP-N-acetylglucosamine-N-acetylmuramyl-(pentapeptide)pyrophosphoryl-undecaprenol N-acetylglucosamine transferase | UDP-N-acetyl-D-glucosamine + Undecaprenyl-diphospho-N-acetylmuramoyl-L-alanyl-D-glutamyl-meso-2,6-diaminopimeloyl-D-alanyl-D-alanine → H+ + Undecaprenyl-diphospho-N-acetylmuramoyl-(N-acetylglucosamine)-L-ala-D-glu-meso-2,6-diaminopimeloyl-D-ala-D-ala + UDP C9H11N2O12P2 | cytoplasm | 2.4.1.227 | murG | -
Phosphoglucosamine mutase | D-Glucosamine 1-phosphate → D-Glucosamine 6-phosphate | cytoplasm | 5.4.2.10 | glmM | -
Glutamate racemase | L-Glutamate → D-Glutamate | cytoplasm | 5.1.1.3 | murI | -
Glutamate racemase | D-Glutamate → L-Glutamate | cytoplasm | 5.1.1.3 | murI | -
Undecaprenyl-diphosphatase | H2O + Undecaprenyl diphosphate → H+ + Phosphate + Undecaprenyl phosphate | cytoplasm | - | bacA | -

Subsystem: Cell Envelope Biosynthesis